One subsystem of AGORA2 Streptococcus agalactiae GB00111, a genome-scale metabolic model of Streptococcus agalactiae GB00111, version 2.01: 460 reactions and 128 genes (part 3 of 3).

- Ammonium [extracellular space] <-> Ammonium [cytosol]. Transport of Ammonium ion (EC 3.2.1.18), no gene assigned. MetaNetX MNXR82602.
- H+ [extracellular space] + Nisoldipine (M5) Glucuronide [extracellular space] -> H+ [cytosol] + Nisoldipine (M5) Glucuronide [cytosol]. Glucuronate transport in via proton symport Nisoldipine (M5) Glucuronide, no gene assigned.
- Nisoldipine (M5) [cytosol] -> Nisoldipine (M5) [extracellular space]. beta-glucuronidase reaction product export Nisoldipine (M5), no gene assigned.
- H+ [extracellular space] + Norverapamil Glucuronide [extracellular space] -> H+ [cytosol] + Norverapamil Glucuronide [cytosol]. Glucuronate transport in via proton symport Norverapamil Glucuronide, no gene assigned.
- Norverapamil [cytosol] -> Norverapamil [extracellular space]. beta-glucuronidase reaction product export Norverapamil, no gene assigned.
- N-Hydroxylated Phenacetin Glucuronide [extracellular space] + H+ [extracellular space] -> N-Hydroxylated Phenacetin Glucuronide [cytosol] + H+ [cytosol]. Glucuronate transport in via proton symport N-Hydroxylated Phenacetin Glucuronide, no gene assigned.
- N-Hydroxylated Phenacetin [cytosol] -> N-Hydroxylated Phenacetin [extracellular space]. beta-glucuronidase reaction product export N-Hydroxylated Phenacetin, no gene assigned.
- O2 [extracellular space] -> O2 [cytosol]. O2 transport in via diffusion, no gene assigned.
- H+ [extracellular space] + O-Desmethylepigalantamine Glucuronide [extracellular space] -> H+ [cytosol] + O-Desmethylepigalantamine Glucuronide [cytosol]. Glucuronate transport in via proton symport O-Desmethylepigalantamine Glucuronide, no gene assigned.
- O-Desmethylepigalantamine [cytosol] -> O-Desmethylepigalantamine [extracellular space]. beta-glucuronidase reaction product export O-Desmethylepigalantamine, no gene assigned.
- H+ [extracellular space] + O-Desmethylgalantamine Glucuronide [extracellular space] -> H+ [cytosol] + O-Desmethylgalantamine Glucuronide [cytosol]. Glucuronate transport in via proton symport O-Desmethylgalantamine Glucuronide, no gene assigned.
- O-Desmethylgalantamine [cytosol] -> O-Desmethylgalantamine [extracellular space]. beta-glucuronidase reaction product export O-Desmethylgalantamine, no gene assigned.
- H+ [extracellular space] + Etravarine Monohydroxylated Glucuronide (M7) [extracellular space] -> H+ [cytosol] + Etravarine Monohydroxylated Glucuronide (M7) [cytosol]. Glucuronate transport in via proton symport Etravarine Monohydroxylated Glucuronide (M7), no gene assigned.
- Etravarine Monohydroxylated (M1, M2, M3) [cytosol] -> Etravarine Monohydroxylated (M1, M2, M3) [extracellular space]. beta-glucuronidase reaction product export Etravarine Monohydroxylated (M1  M2  M3), no gene assigned.
- H+ [extracellular space] + Phenobarbital O-Glucuronide [extracellular space] -> H+ [cytosol] + Phenobarbital O-Glucuronide [cytosol]. Glucuronate transport in via proton symport Phenobarbital O-Glucuronide, no gene assigned.
- P-Hydroxyphenobarbital [cytosol] -> P-Hydroxyphenobarbital [extracellular space]. beta-glucuronidase reaction product export P-Hydroxyphenobarbital, no gene assigned.
- H+ [extracellular space] + L-phenylalanine [extracellular space] <-> H+ [cytosol] + L-phenylalanine [cytosol]. L-phenylalanine reversible transport via proton symport, no gene assigned. MetaNetX MNXR29122.
- H+ [extracellular space] + 3-(3-Hydroxyphenyl)Propionate Glucuronide [extracellular space] -> H+ [cytosol] + 3-(3-Hydroxyphenyl)Propionate Glucuronide [cytosol]. Glucuronate transport in via proton symport 3-(3-Hydroxyphenyl)Propionate Glucuronide, no gene assigned.
- p-hydroxyphenylpropionic acid [cytosol] -> p-hydroxyphenylpropionic acid [extracellular space]. beta-glucuronidase reaction product export 3-(3-hydroxyphenyl)propionate, no gene assigned.
- H+ [extracellular space] + Phenacetin Glucuronide [extracellular space] -> H+ [cytosol] + Phenacetin Glucuronide [cytosol]. Glucuronate transport in via proton symport Phenacetin Glucuronide, no gene assigned.
- ATP [cytosol] + H2O [cytosol] + phosphate [extracellular space] -> ADP [cytosol] + H+ [cytosol] + 2 phosphate [cytosol]. phosphate transport via ABC system (EC 3.6.3.27), encoded by (SAG0311_RS115575 or SAG0311_RS118405) and (SAG0311_RS118400 or SAG0311_RS115570 or SAG0311_RS115565) and (SAG0311_RS118410 or SAG0311_RS115580) and (SAG0311_RS118415 or SAG0311_RS115585). MetaNetX MNXR4293.
- ATP [cytosol] + H2O [cytosol] + (R)-Pantothenate [extracellular space] -> ADP [cytosol] + H+ [cytosol] + phosphate [cytosol] + (R)-Pantothenate [cytosol]. Pantothenate transport via ECF transporter, no gene assigned.
- H+ [extracellular space] + Probenecid Acyl Beta-D-Glucuronide [extracellular space] -> H+ [cytosol] + Probenecid Acyl Beta-D-Glucuronide [cytosol]. Glucuronate transport in via proton symport Probenecid Acyl Beta-D-Glucuronide, no gene assigned.
- Probenecid [cytosol] -> Probenecid [extracellular space]. beta-glucuronidase reaction product export Probenecid, no gene assigned.
- H+ [extracellular space] + Prontosil Glucuronide [extracellular space] -> H+ [cytosol] + Prontosil Glucuronide [cytosol]. Glucuronate transport in via proton symport Prontosil Glucuronide, no gene assigned.
- Prontosil [cytosol] -> Prontosil [extracellular space]. beta-glucuronidase reaction product export Prontosil, no gene assigned.
- H+ [extracellular space] + Propranolol Glucuronide [extracellular space] -> H+ [cytosol] + Propranolol Glucuronide [cytosol]. Glucuronate transport in via proton symport Propranolol Glucuronide, no gene assigned.
- Propranolol [cytosol] -> Propranolol [extracellular space]. beta-glucuronidase reaction product export Propranolol, no gene assigned.
- ATP [cytosol] + H2O [cytosol] + L-proline [extracellular space] -> ADP [cytosol] + H+ [cytosol] + phosphate [cytosol] + L-proline [cytosol]. L-proline transport via ABC system, encoded by SAG0311_RS118870 or SAG0311_RS0110760. MetaNetX MNXR4453.
- H+ [extracellular space] + Paroxetine Mii Glucuronide [extracellular space] -> H+ [cytosol] + Paroxetine Mii Glucuronide [cytosol]. Glucuronate transport in via proton symport Paroxetine Mii Glucuronide, no gene assigned.
- Paroxetine Mii [cytosol] -> Paroxetine Mii [extracellular space]. beta-glucuronidase reaction product export Paroxetine Mii, no gene assigned.
- H+ [extracellular space] + Paroxetine Mi Glucuronide [extracellular space] -> H+ [cytosol] + Paroxetine Mi Glucuronide [cytosol]. Glucuronate transport in via proton symport Paroxetine Mi Glucuronide, no gene assigned.
- Paroxetine Mi [cytosol] -> Paroxetine Mi [extracellular space]. beta-glucuronidase reaction product export Paroxetine Mi, no gene assigned.
- ATP [cytosol] + H2O [cytosol] + Putrescine [extracellular space] -> ADP [cytosol] + H+ [cytosol] + phosphate [cytosol] + Putrescine [cytosol]. Putrescine-ABC transport (EC 3.6.3.31), encoded by unknown genes and SAG0311_RS116080 and SAG0311_RS116090 and SAG0311_RS116095 and SAG0311_RS116085 and unknown gene. MetaNetX MNXR29076.
- H+ [extracellular space] + pitavastatin-glucuronide [extracellular space] -> H+ [cytosol] + pitavastatin-glucuronide [cytosol]. Glucuronate transport in via proton symport pitavastatin-glucuronide, no gene assigned.
- pitavastatin [cytosol] -> pitavastatin [extracellular space]. beta-glucuronidase reaction product export pitavastatin, no gene assigned.
- H+ [extracellular space] + pravastatin glucuronide [extracellular space] -> H+ [cytosol] + pravastatin glucuronide [cytosol]. Glucuronate transport in via proton symport pravastatin glucuronide, no gene assigned.
- pravastatin [cytosol] -> pravastatin [extracellular space]. beta-glucuronidase reaction product export pravastatin, no gene assigned.
- ATP [cytosol] + H2O [cytosol] + Ubiquinone-8 [extracellular space] -> ADP [cytosol] + H+ [cytosol] + phosphate [cytosol] + Ubiquinone-8 [cytosol]. Ubiquinone-8 uptake via ABC transporter, no gene assigned.
- H+ [extracellular space] + Lactam N-Glucuronide Of R406 [extracellular space] -> H+ [cytosol] + Lactam N-Glucuronide Of R406 [cytosol]. Glucuronate transport in via proton symport Lactam N-Glucuronide Of R406, no gene assigned.
- R406 [cytosol] -> R406 [extracellular space]. beta-glucuronidase reaction product export R406, no gene assigned.
- H+ [extracellular space] + Glucuronide R529 [extracellular space] -> H+ [cytosol] + Glucuronide R529 [cytosol]. Glucuronate transport in via proton symport Glucuronide R529, no gene assigned.
- R529 [cytosol] -> R529 [extracellular space]. beta-glucuronidase reaction product export R529, no gene assigned.
- Regorafenib [cytosol] -> Regorafenib [extracellular space]. beta-glucuronidase reaction product export regorafenib, no gene assigned.
- H+ [extracellular space] + Repaglinide Acyl-Beta-D-Glucuronide [extracellular space] -> H+ [cytosol] + Repaglinide Acyl-Beta-D-Glucuronide [cytosol]. Glucuronate transport in via proton symport Repaglinide Acyl-Beta-D-Glucuronide, no gene assigned.
- Repaglinide [cytosol] -> Repaglinide [extracellular space]. beta-glucuronidase reaction product export Repaglinide, no gene assigned.
- H+ [extracellular space] + Riboflavin [extracellular space] <-> H+ [cytosol] + Riboflavin [cytosol]. riboflavin transport in via proton symport reversible, encoded by SAG0311_RS119685. MetaNetX MNXR4624.
- H+ [extracellular space] + SKF 104557 Carbamyl Glucuronide [extracellular space] -> H+ [cytosol] + SKF 104557 Carbamyl Glucuronide [cytosol]. Glucuronate transport in via proton symport SKF 104557 Carbamyl Glucuronide, no gene assigned.
- SKF 104557 (N-Despropyl Ropinirole) [cytosol] -> SKF 104557 (N-Despropyl Ropinirole) [extracellular space]. beta-glucuronidase reaction product export SKF 104557  (N-Despropyl Ropinirole), no gene assigned.
- H+ [extracellular space] + SKF 96990 Glucuronide [extracellular space] -> H+ [cytosol] + SKF 96990 Glucuronide [cytosol]. Glucuronate transport in via proton symport SKF 96990 Glucuronide, no gene assigned.
- SKF 96990 [cytosol] -> SKF 96990 [extracellular space]. beta-glucuronidase reaction product export SKF 96990, no gene assigned.
- H+ [extracellular space] + SKF 89124 Glucuronide [extracellular space] -> H+ [cytosol] + SKF 89124 Glucuronide [cytosol]. Glucuronate transport in via proton symport SKF 89124 Glucuronide, no gene assigned.
- Hydroxy Ropinirole [cytosol] -> Hydroxy Ropinirole [extracellular space]. beta-glucuronidase reaction product export Hydroxy Ropinirole, no gene assigned.
- H+ [extracellular space] + rosuvastatin-glucuronide [extracellular space] -> H+ [cytosol] + rosuvastatin-glucuronide [cytosol]. Glucuronate transport in via proton symport rosuvastatin-glucuronide, no gene assigned.
- rosuvastatin [cytosol] -> rosuvastatin [extracellular space]. beta-glucuronidase reaction product export rosuvastatin, no gene assigned.
- R-6-Hydroxywarfarin Glucuronate [extracellular space] + H+ [extracellular space] -> R-6-Hydroxywarfarin Glucuronate [cytosol] + H+ [cytosol]. Glucuronate transport in via proton symport R-6-Hydroxywarfarin Glucuronate, no gene assigned.
- R-6-Hydroxywarfarin [cytosol] -> R-6-Hydroxywarfarin [extracellular space]. beta-glucuronidase reaction product export R-6-Hydroxywarfarin, no gene assigned.
- R-7-Hydroxy Warfarin Glucuronate [extracellular space] + H+ [extracellular space] -> R-7-Hydroxy Warfarin Glucuronate [cytosol] + H+ [cytosol]. Glucuronate transport in via proton symport R-7-Hydroxy Warfarin Glucuronate, no gene assigned.
- R-7-Hydroxywarfarin [cytosol] -> R-7-Hydroxywarfarin [extracellular space]. beta-glucuronidase reaction product export R-7-Hydroxywarfarin, no gene assigned.
- R-8-Hydroxywarfarin Glucuronate [extracellular space] + H+ [extracellular space] -> R-8-Hydroxywarfarin Glucuronate [cytosol] + H+ [cytosol]. Glucuronate transport in via proton symport R-8-Hydroxywarfarin Glucuronate, no gene assigned.
- R-8-Hydroxywarfarin [cytosol] -> R-8-Hydroxywarfarin [extracellular space]. beta-glucuronidase reaction product export R-8-Hydroxywarfarin, no gene assigned.
- Phosphoenolpyruvate [cytosol] + Salicin [extracellular space] -> Pyruvate [cytosol] + Salicin 6-phosphate [cytosol]. salicin transport via PEP:Pyr PTS, encoded by unknown gene and SAG0311_RS117475 and SAG0311_RS117320 and SAG0311_RS117475 and SAG0311_RS117475. MetaNetX MNXR55898.
- Phosphoenolpyruvate [cytosol] + D-glucitol [extracellular space] -> Pyruvate [cytosol] + D-Sorbitol 6-phosphate [cytosol]. D sorbitol transport via PEPPyr PTS, encoded by unknown genes and SAG0311_RS117320. MetaNetX MNXR4785.
- Sb-611855 (Intermediate Of M3) [cytosol] -> Sb-611855 (Intermediate Of M3) [extracellular space]. beta-glucuronidase reaction product export Sb-611855 (Intermediate Of M3), no gene assigned.
- Sb_Y (Intermediate Of M4) [cytosol] -> Sb_Y (Intermediate Of M4) [extracellular space]. beta-glucuronidase reaction product export Sb_Y (Intermediate Of M4), no gene assigned.
- H+ [extracellular space] + SCH 488128 [extracellular space] -> H+ [cytosol] + SCH 488128 [cytosol]. Glucuronate transport in via proton symport SCH 488128, no gene assigned.
- H+ [extracellular space] + SCH 57871 Glucuronide [extracellular space] -> H+ [cytosol] + SCH 57871 Glucuronide [cytosol]. Glucuronate transport in via proton symport SCH 57871 Glucuronide, no gene assigned.
- SCH 57871 [cytosol] -> SCH 57871 [extracellular space]. beta-glucuronidase reaction product export SCH 57871, no gene assigned.
- H+ [extracellular space] + L-serine [extracellular space] <-> H+ [cytosol] + L-serine [cytosol]. L-serine reversible transport via proton symport, no gene assigned. MetaNetX MNXR104352.
- H+ [extracellular space] + Nw 1689 Acyl Glucuronide [extracellular space] -> H+ [cytosol] + Nw 1689 Acyl Glucuronide [cytosol]. Glucuronate transport in via proton symport Nw 1689 Acyl Glucuronide, no gene assigned.
- Nw 1689 (N-Dealkylated Safinamide) [cytosol] -> Nw 1689 (N-Dealkylated Safinamide) [extracellular space]. beta-glucuronidase reaction product export Nw 1689 (N-Dealkylated Safinamide), no gene assigned.
- H+ [extracellular space] + Sulfathiazole Glucuronide [extracellular space] -> H+ [cytosol] + Sulfathiazole Glucuronide [cytosol]. Glucuronate transport in via proton symport Sulfathiazole Glucuronide, no gene assigned.
- Sulfathiazole [cytosol] -> Sulfathiazole [extracellular space]. beta-glucuronidase reaction product export Sulfathiazole, no gene assigned.
- H+ [extracellular space] + simvastatin-acyl-glucuronide [extracellular space] -> H+ [cytosol] + simvastatin-acyl-glucuronide [cytosol]. Glucuronate transport in via proton symport simvastatin-acyl-glucuronide, no gene assigned.
- H+ [extracellular space] + 2-Sulfamoylacetylphenol Glucuronide [extracellular space] -> H+ [cytosol] + 2-Sulfamoylacetylphenol Glucuronide [cytosol]. Glucuronate transport in via proton symport 2-Sulfamoylacetylphenol Glucuronide, no gene assigned.
- 2-Sulfamoylacetylphenol [cytosol] -> 2-Sulfamoylacetylphenol [extracellular space]. beta-glucuronidase reaction product export 2-Sulfamoylacetylphenol, no gene assigned.
- simvastatin dihydroxy acid form [cytosol] -> simvastatin dihydroxy acid form [extracellular space]. beta-glucuronidase reaction product export simvastatin dihydroxy acid form, no gene assigned.
- H+ [extracellular space] + SN38 glucuronide [extracellular space] -> H+ [cytosol] + SN38 glucuronide [cytosol]. Glucuronate transport in via proton symport SN38 glucuronide, no gene assigned.
- SN-38 [cytosol] -> SN-38 [extracellular space]. beta-glucuronidase reaction product export SN-38 (active metabolite of irinotecan), no gene assigned.
- H+ [extracellular space] + sulfate [extracellular space] <-> H+ [cytosol] + sulfate [cytosol]. sulfate transport in via proton symport, no gene assigned. MetaNetX MNXR4870.
- ATP [cytosol] + H2O [cytosol] + Spermidine [extracellular space] -> ADP [cytosol] + H+ [cytosol] + phosphate [cytosol] + Spermidine [cytosol]. spermidine transport via ABC system (EC 3.6.3.31), encoded by unknown genes and SAG0311_RS116080 and unknown gene and SAG0311_RS116090 and SAG0311_RS116095 and SAG0311_RS116085. MetaNetX MNXR29075.
- H+ [extracellular space] + Sulfinpyrazone Glucuronide [extracellular space] -> H+ [cytosol] + Sulfinpyrazone Glucuronide [cytosol]. Glucuronate transport in via proton symport Sulfinpyrazone Glucuronide, no gene assigned.
- H+ [extracellular space] + Sulfinpyrazone Sulfone Glucuronide [extracellular space] -> H+ [cytosol] + Sulfinpyrazone Sulfone Glucuronide [cytosol]. Glucuronate transport in via proton symport Sulfinpyrazone Sulfone Glucuronide, no gene assigned.
- Sulfinpyrazone Sulfone [cytosol] -> Sulfinpyrazone Sulfone [extracellular space]. beta-glucuronidase reaction product export Sulfinpyrazone Sulfone, no gene assigned.
- Sulfinpyrazone [cytosol] -> Sulfinpyrazone [extracellular space]. beta-glucuronidase reaction product export Sulfinpyrazone, no gene assigned.
- H+ [extracellular space] + Sitagliptin M3 (Ether Glucuronide Conjugate Of A Hydroxylated Derivative) [extracellular space] -> H+ [cytosol] + Sitagliptin M3 (Ether Glucuronide Conjugate Of A Hydroxylated Derivative) [cytosol]. Glucuronate transport in via proton symport Sitagliptin M3 (Ether Glucuronide Conjugate Of A Hydroxylated Derivative), no gene assigned.
- H+ [extracellular space] + Sitagliptin M4 (N-Carbomyl Glucuronide Conjugate) [extracellular space] -> H+ [cytosol] + Sitagliptin M4 (N-Carbomyl Glucuronide Conjugate) [cytosol]. Glucuronate transport in via proton symport Sitagliptin M4 (N-Carbomyl Glucuronide Conjugate), no gene assigned.
- Sitagliptin [cytosol] -> Sitagliptin [extracellular space]. beta-glucuronidase reaction product export Sitagliptin, no gene assigned.
- Succinate [cytosol] <-> Succinate [extracellular space]. Succinate transport via diffusion, no gene assigned.
- Phosphoenolpyruvate [cytosol] + Sucrose [extracellular space] -> Pyruvate [cytosol] + Sucrose 6-phosphate [cytosol]. sucrose transport via PEP:Pyr PTS (EC 2.7.1.69), encoded by unknown gene and SAG0311_RS113050 and SAG0311_RS117320 and SAG0311_RS113050. MetaNetX MNXR4963.
- S-4-Hydroxywarfarin Glucuronate [extracellular space] + H+ [extracellular space] -> S-4-Hydroxywarfarin Glucuronate [cytosol] + H+ [cytosol]. Glucuronate transport in via proton symport S-4-Hydroxywarfarin Glucuronate, no gene assigned.
- S-4-Hydroxywarfarin [cytosol] -> S-4-Hydroxywarfarin [extracellular space]. beta-glucuronidase reaction product export S-4-Hydroxywarfarin, no gene assigned.
- S-6-Hydroxywarfarin Glucuronate [extracellular space] + H+ [extracellular space] -> S-6-Hydroxywarfarin Glucuronate [cytosol] + H+ [cytosol]. Glucuronate transport in via proton symport S-6-Hydroxywarfarin Glucuronate, no gene assigned.
- S-6-Hydroxywarfarin [cytosol] -> S-6-Hydroxywarfarin [extracellular space]. beta-glucuronidase reaction product export S-6-Hydroxywarfarin, no gene assigned.
- H+ [extracellular space] + N-(2-Methyl-3-Chlorophenyl)-Anthranilic Acid [extracellular space] -> H+ [cytosol] + N-(2-Methyl-3-Chlorophenyl)-Anthranilic Acid [cytosol]. Glucuronate transport in via proton symport N-(2-Methyl-3-Chlorophenyl)-Anthranilic Acid, no gene assigned.
- H+ [extracellular space] + Troglitazone Glucuronide [extracellular space] -> H+ [cytosol] + Troglitazone Glucuronide [cytosol]. Glucuronate transport in via proton symport Troglitazone Glucuronide, no gene assigned.
- Troglitazone [cytosol] -> Troglitazone [extracellular space]. beta-glucuronidase reaction product export Troglitazone, no gene assigned.
- ATP [cytosol] + H2O [cytosol] + Thiamin [extracellular space] -> ADP [cytosol] + H+ [cytosol] + phosphate [cytosol] + Thiamin [cytosol]. thiamine transport via ABC system, encoded by 1154902.3.767.peg. MetaNetX MNXR5051.
- H+ [extracellular space] + L-threonine [extracellular space] <-> H+ [cytosol] + L-threonine [cytosol]. L-threonine reversible transport via proton symport, no gene assigned. MetaNetX MNXR5067.
- thiomethyl-sulphoxide-conjugate-acetaminophen [cytosol] -> thiomethyl-sulphoxide-conjugate-acetaminophen [extracellular space]. beta-glucuronidase reaction product export thiomethyl-sulphoxide-conjugate-acetaminophen, no gene assigned.
- Tolfenamic Acid 1A [cytosol] -> Tolfenamic Acid 1A [extracellular space]. beta-glucuronidase reaction product export Tolfenamic Acid 1A, no gene assigned.
- Tolfenamic Acid 1B [cytosol] -> Tolfenamic Acid 1B [extracellular space]. beta-glucuronidase reaction product export Tolfenamic Acid 1B, no gene assigned.
- Tolfenamic Acid 1X [cytosol] -> Tolfenamic Acid 1X [extracellular space]. beta-glucuronidase reaction product export Tolfenamic Acid 1X, no gene assigned.
- Tolfenamic Acid 2A [cytosol] -> Tolfenamic Acid 2A [extracellular space]. beta-glucuronidase reaction product export Tolfenamic Acid 2A, no gene assigned.
- Tolfenamic Acid 2 [cytosol] -> Tolfenamic Acid 2 [extracellular space]. beta-glucuronidase reaction product export Tolfenamic Acid 2, no gene assigned.
- Tolfenamic Acid 3 [cytosol] -> Tolfenamic Acid 3 [extracellular space]. beta-glucuronidase reaction product export Tolfenamic Acid 3, no gene assigned.
- Tolfenamic Acid 4 [cytosol] -> Tolfenamic Acid 4 [extracellular space]. beta-glucuronidase reaction product export Tolfenamic Acid 4, no gene assigned.
- H+ [extracellular space] + N-(2-Hydroxymethyl-3-Chlorophenyl)-Anthranilic Acid [extracellular space] -> H+ [cytosol] + N-(2-Hydroxymethyl-3-Chlorophenyl)-Anthranilic Acid [cytosol]. Glucuronate transport in via proton symport N-(2-Hydroxymethyl-3-Chlorophenyl)-Anthranilic Acid, no gene assigned.
- H+ [extracellular space] + N-(2-Hydroxymethyl-3-Chloro-4-Hydroxyphenyl)-Anthranilic Acid [extracellular space] -> H+ [cytosol] + N-(2-Hydroxymethyl-3-Chloro-4-Hydroxyphenyl)-Anthranilic Acid [cytosol]. Glucuronate transport in via proton symport N-(2-Hydroxymethyl-3-Chloro-4-Hydroxyphenyl)-Anthranilic Acid, no gene assigned.
- H+ [extracellular space] + N-(2-Formyl-3-Chlorophenyl) Anthranilic Acid [extracellular space] -> H+ [cytosol] + N-(2-Formyl-3-Chlorophenyl) Anthranilic Acid [cytosol]. Glucuronate transport in via proton symport N-(2-Formyl-3-Chlorophenyl) Anthranilic Acid, no gene assigned.
- H+ [extracellular space] + Tolfenamic Acid M4A [extracellular space] -> H+ [cytosol] + Tolfenamic Acid M4A [cytosol]. Glucuronate transport in via proton symport Tolfenamic Acid M4A, no gene assigned.
- H+ [extracellular space] + N-(2-Methyl-3- Chloro-4-Hydroxyphenyl)-Anthranilic Acid [extracellular space] -> H+ [cytosol] + N-(2-Methyl-3- Chloro-4-Hydroxyphenyl)-Anthranilic Acid [cytosol]. Glucuronate transport in via proton symport N-(2-Methyl-3- Chloro-4-Hydroxyphenyl)-Anthranilic Acid, no gene assigned.
- H+ [extracellular space] + Tolfenamic Acid M5A [extracellular space] -> H+ [cytosol] + Tolfenamic Acid M5A [cytosol]. Glucuronate transport in via proton symport Tolfenamic Acid M5A, no gene assigned.
- H+ [extracellular space] + Tolfenamic Acid M5B [extracellular space] -> H+ [cytosol] + Tolfenamic Acid M5B [cytosol]. Glucuronate transport in via proton symport Tolfenamic Acid M5B, no gene assigned.
- H+ [extracellular space] + N-(2-Carboxy-3-Chlorophenyl)-Anthranilic Acid [extracellular space] -> H+ [cytosol] + N-(2-Carboxy-3-Chlorophenyl)-Anthranilic Acid [cytosol]. Glucuronate transport in via proton symport N-(2-Carboxy-3-Chlorophenyl)-Anthranilic Acid, no gene assigned.
- H+ [extracellular space] + N-(2-Methyl-3-Chloro-4-Metoxyphenyl)-Anthranilic Acid [extracellular space] -> H+ [cytosol] + N-(2-Methyl-3-Chloro-4-Metoxyphenyl)-Anthranilic Acid [cytosol]. Glucuronate transport in via proton symport N-(2-Methyl-3-Chloro-4-Metoxyphenyl)-Anthranilic Acid, no gene assigned.
- Tolfenamic Acid [cytosol] -> Tolfenamic Acid [extracellular space]. beta-glucuronidase reaction product export Tolfenamic Acid, no gene assigned.
- H+ [extracellular space] + Telmisartan Glucuronide [extracellular space] -> H+ [cytosol] + Telmisartan Glucuronide [cytosol]. Glucuronate transport in via proton symport Telmisartan Glucuronide, no gene assigned.
- Telmisartan [cytosol] -> Telmisartan [extracellular space]. beta-glucuronidase reaction product export Telmisartan, no gene assigned.
- thiomethyl-conjugate-acetaminophen [cytosol] -> thiomethyl-conjugate-acetaminophen [extracellular space]. beta-glucuronidase reaction product export thiomethyl-conjugate-acetaminophen, no gene assigned.
- H+ [extracellular space] + Tolcapone N-Acetyl Amino Glucuronide [extracellular space] -> H+ [cytosol] + Tolcapone N-Acetyl Amino Glucuronide [cytosol]. Glucuronate transport in via proton symport Tolcapone N-Acetyl Amino Glucuronide, no gene assigned.
- Tolcapone N-Acetyl Amino Metabolite [cytosol] -> Tolcapone N-Acetyl Amino Metabolite [extracellular space]. beta-glucuronidase reaction product export Tolcapone N-Acetyl Amino Metabolite, no gene assigned.
- H+ [extracellular space] + Tolcapone Amine Glucuronide [extracellular space] -> H+ [cytosol] + Tolcapone Amine Glucuronide [cytosol]. Glucuronate transport in via proton symport Tolcapone Amine Glucuronide, no gene assigned.
- Tolcapone Amine Derivative [cytosol] -> Tolcapone Amine Derivative [extracellular space]. beta-glucuronidase reaction product export Tolcapone Amine Derivative, no gene assigned.
- H+ [extracellular space] + Tolcapone 3-Beta-D-Glucuronide [extracellular space] -> H+ [cytosol] + Tolcapone 3-Beta-D-Glucuronide [cytosol]. Glucuronate transport in via proton symport Tolcapone 3-Beta-D-Glucuronide, no gene assigned.
- Tolcapone [cytosol] -> Tolcapone [extracellular space]. beta-glucuronidase reaction product export Tolcapone?è, no gene assigned.
- Tempol Hydroxylamine [cytosol] -> Tempol Hydroxylamine [extracellular space]. beta-glucuronidase reaction product export Tempol Hydroxylamine, no gene assigned.
- H+ [extracellular space] + Tempol 1-O-Glucuronide And 4-O-Glucoside [extracellular space] -> H+ [cytosol] + Tempol 1-O-Glucuronide And 4-O-Glucoside [cytosol]. Glucuronate transport in via proton symport Tempol 1-O-Glucuronide And 4-O-Glucoside, no gene assigned.
- H+ [extracellular space] + Tempol 4-O-Glucuronide [extracellular space] -> H+ [cytosol] + Tempol 4-O-Glucuronide [cytosol]. Glucuronate transport in via proton symport Tempol 4-O-Glucuronide, no gene assigned.
- Tempol 4-O-Glucoside [cytosol] -> Tempol 4-O-Glucoside [extracellular space]. beta-glucuronidase reaction product export Tempol 4-O-Glucoside, no gene assigned.
- Phosphoenolpyruvate [cytosol] + Trehalose [extracellular space] -> Pyruvate [cytosol] + alpha,alpha-Trehalose 6-phosphate [cytosol]. trehalose transport via PEP:Pyr PTS (EC 2.7.1.69), encoded by SAG0311_RS114360 and unknown gene and SAG0311_RS114360 and SAG0311_RS117320. MetaNetX MNXR5126.
- H+ [extracellular space] + L-tryptophan [extracellular space] <-> H+ [cytosol] + L-tryptophan [cytosol]. L-tryptophan reversible transport via proton symport, no gene assigned. MetaNetX MNXR5145.
- H+ [extracellular space] + thiomethyl-sulphoxide-acetaminophen-glucuronide [extracellular space] -> H+ [cytosol] + thiomethyl-sulphoxide-acetaminophen-glucuronide [cytosol]. Glucuronate transport in via proton symport thiomethyl-sulphoxide-acetaminophen-glucuronide, no gene assigned.
- H+ [extracellular space] + L-tyrosine [extracellular space] <-> H+ [cytosol] + L-tyrosine [cytosol]. L-tyrosine reversible transport via proton symport, no gene assigned. MetaNetX MNXR5180.
- H+ [extracellular space] + uracil [extracellular space] -> H+ [cytosol] + uracil [cytosol]. uracil transport in via proton symport, encoded by SAG0311_RS116235 or WP_000174081.1.
- ATP [cytosol] + H2O [cytosol] + L-valine [extracellular space] -> ADP [cytosol] + H+ [cytosol] + phosphate [cytosol] + L-valine [cytosol]. L-valine transport via ABC system, encoded by 1154902.3.1790_22.peg or 1154902.3.1791_23.peg or 1154902.3.1792_26.peg or 1154902.3.1793_25.peg or 1154902.3.1794_24.peg. MetaNetX MNXR5322.
- H+ [extracellular space] + L-valine [extracellular space] <-> H+ [cytosol] + L-valine [cytosol]. L-valine reversible transport via proton symport, encoded by SAG0311_RS112775 or SAG0311_RS120380. MetaNetX MNXR5323.
- Sodium [extracellular space] + L-valine [extracellular space] -> Sodium [cytosol] + L-valine [cytosol]. L-Valine Transport in via Sodium Symport, encoded by 1154902.3.1739_27.peg. MetaNetX MNXR105189.
- H+ [extracellular space] + Xanthine [extracellular space] -> H+ [cytosol] + Xanthine [cytosol]. xanthine transport in via proton symport, encoded by 1154902.3.1061.peg.
- Chloride [extracellular space] <-> Chloride [cytosol]. Major Facilitator(MFS) TCDB:2.A.1.14.6, encoded by SAG0311_RS120770 or SAG0311_RS120995. MetaNetX MNXR1218.
- 1,4-Dihydroxy-2-naphthoate [extracellular space] <-> 1,4-Dihydroxy-2-naphthoate [cytosol]. Transport of 1,4-Dihydroxy-2-naphthoate, hypothetical reaction, no gene assigned.
- Cadmium [cytosol] + H+ [extracellular space] + potassium [extracellular space] <-> Cadmium [extracellular space] + H+ [cytosol] + potassium [cytosol]. cadmium transport out via antiport, reversible, encoded by SAG0311_RS116840. MetaNetX MNXR79902.
- potassium [extracellular space] <-> potassium [cytosol]. potassium transport via uniport reversible (facilitated diffusion), no gene assigned. MetaNetX MNXR3189.
- H+ [extracellular space] + potassium [cytosol] -> H+ [cytosol] + potassium [extracellular space]. potassium proton antiporter irreversible, encoded by (SAG0311_RS112560 or SAG0311_RS112745) or (SAG0311_RS112750 or SAG0311_RS112555).
- H+ [extracellular space] + potassium [extracellular space] + Zinc [cytosol] <-> H+ [cytosol] + potassium [cytosol] + Zinc [extracellular space]. Zinc transport out via antiport, encoded by SAG0311_RS116840. MetaNetX MNXR27629.
- ATP [cytosol] + H2O [cytosol] + Zinc [extracellular space] -> ADP [cytosol] + H+ [cytosol] + phosphate [cytosol] + Zinc [cytosol]. zinc transport via ABC system (EC 3.6.3.5), encoded by unknown gene and SAG0311_RS114215 and SAG0311_RS114210. MetaNetX MNXR5385.
- ATP [cytosol] + Cu2+ [extracellular space] + H2O [cytosol] -> ADP [cytosol] + Cu2+ [cytosol] + H+ [cytosol] + phosphate [cytosol]. Copper transport via ABC system (EC 3.6.3.4), encoded by SAG0311_RS119425. MetaNetX MNXR19990.
- ATP [cytosol] + Cu2+ [cytosol] + H2O [cytosol] -> ADP [cytosol] + Cu2+ [extracellular space] + H+ [cytosol] + phosphate [cytosol]. Copper export via ATPase (EC 3.6.3, 3.6.3.4), encoded by SAG0311_RS119425. MetaNetX MNXR19990.
- H+ [extracellular space] + Hesperetin 3-O-Glucuronide (Aglycone Of Hesperidin) [extracellular space] -> H+ [cytosol] + Hesperetin 3-O-Glucuronide (Aglycone Of Hesperidin) [cytosol]. Glucuronate transport in via proton symport Hesperetin 3-O-Glucuronide (Aglycone Of Hesperidin), no gene assigned.
- Hesperetin 3-O-Glucuronide (Aglycone Of Hesperidin) [cytosol] -> Hesperetin 3-O-Glucuronide (Aglycone Of Hesperidin) [extracellular space]. beta-glucuronidase reaction product export Hesperetin 3-O-Glucuronide (Aglycone Of Hesperidin), no gene assigned.
- H+ [extracellular space] + Hesperetin 7-O-Glucuronide (Aglycone Of Hesperidin) [extracellular space] -> H+ [cytosol] + Hesperetin 7-O-Glucuronide (Aglycone Of Hesperidin) [cytosol]. Glucuronate transport in via proton symport Hesperetin 7-O-Glucuronide (Aglycone Of Hesperidin), no gene assigned.
- Hesperetin 7-O-Glucuronide (Aglycone Of Hesperidin) [cytosol] -> Hesperetin 7-O-Glucuronide (Aglycone Of Hesperidin) [extracellular space]. beta-glucuronidase reaction product export Hesperetin 7-O-Glucuronide (Aglycone Of Hesperidin), no gene assigned.
- ATP [cytosol] + H2O [cytosol] + magnesium [extracellular space] -> ADP [cytosol] + H+ [cytosol] + magnesium [cytosol] + phosphate [cytosol]. magnesium transport via ABC system (EC 3.6.3.2), no gene assigned. MetaNetX MNXR3513.
- magnesium [cytosol] <-> magnesium [extracellular space]. magnesium transport in/out via permease (no H+), encoded by (WP_000812120.1 or QOR44_RS04195) or (SAG0311_RS0110825 or SAG0311_RS113125 or SAG0311_RS113610). MetaNetX MNXR3516.
- ATP [cytosol] + H2O [cytosol] + D-ribose [cytosol] -> ADP [cytosol] + H+ [cytosol] + phosphate [cytosol] + D-ribose [extracellular space]. D-ribose transport out via ABC system, encoded by SAG0311_RS115010 and SAG0311_RS115005 and SAG0311_RS115015 and SAG0311_RS115020. MetaNetX MNXR69860.
- ATP [cytosol] + H2O [cytosol] + D-ribose [extracellular space] -> ADP [cytosol] + H+ [cytosol] + phosphate [cytosol] + D-ribose [cytosol]. D-ribose transport via ABC system (EC 3.6.3.17), encoded by SAG0311_RS115020 and SAG0311_RS115010 and SAG0311_RS115015 and SAG0311_RS115005. MetaNetX MNXR69860.
- H+ [extracellular space] + N-(2-Methyl-3-Chloro-5-Hydroxyphenyl)-Anthranilic Acid [extracellular space] -> H+ [cytosol] + N-(2-Methyl-3-Chloro-5-Hydroxyphenyl)-Anthranilic Acid [cytosol]. Glucuronate transport in via proton symport N-(2-Methyl-3-Chloro-5-Hydroxyphenyl)-Anthranilic Acid, no gene assigned.
- N-(2-Methyl-3-Chloro-5-Hydroxyphenyl)-Anthranilic Acid [cytosol] -> N-(2-Methyl-3-Chloro-5-Hydroxyphenyl)-Anthranilic Acid [extracellular space]. beta-glucuronidase reaction product export N-(2-Methyl-3-Chloro-5-Hydroxyphenyl)-Anthranilic Acid, no gene assigned.

Subsystem: Transport, extracellular